starch degradation III in an organism or community that the file does not name
Subsystem of filtered-Reactions.tbl (DriesClose/Validation-PaRMMoSaHN), a genome-scale metabolic model of an organism or community that the file does not name. It holds 9 reactions and 7 genes.

reaction | equation | compartment | EC | gene rule | PMID
rxn00778_c0: D-Ribose 1,5-phosphomutase | Ribose 1-phosphate <=> ribose-5-phosphate | cytosol | 5.4.2.7, 2.7.5.6 | BPNJPA_00425 or BPNJPA_02975 | -
rxn02379_c0: alpha-D-Hexose 1-phosphate 1,6-phosphomutase | alpha-D-Hexose 1-phosphate <=> alpha-D-Hexose 6-phosphate | cytosol | 5.4.2.2, 2.7.5.1 | BPNJPA_02975 | -
rxn06096_c0: 1,4-alpha-D-Glucan:orthophosphate alpha-D-glucosyltransferase | Phosphate + Starch => Glucose-1-phosphate + Amylose | cytosol | 2.4.1.1 | BPNJPA_01010 or BPNJPA_01015 or BPNJPA_03640 | -
rxn00704_c0: alpha-D-Glucose 1-phosphate 1,6-phosphomutase | Glucose-1-phosphate <=> D-glucose-6-phosphate | cytosol | 5.4.2.2, 2.7.5.1 | BPNJPA_02975 | -
rxn10363_c0: glycogen phosphorylase | Phosphate + branching glycogen <=> Glucose-1-phosphate + glycogen(n-1)branch | cytosol | 2.4.1.1 | BPNJPA_01010 or BPNJPA_01015 or BPNJPA_03640 | -
rxn12204_c0: alpha-D-glucose 1,6-phosphomutase | Glucose-1-phosphate <=> beta-D-Glucose 6-phosphate | cytosol | 5.4.2.2, 2.7.5.1 | BPNJPA_02975 | -
rxn06316_c0: Cyclomaltodextrin dextrin-hydrolase (decyclizing) | H2O + Cyclomaltodextrin <=> Maltodextrin | cytosol | 3.2.1.54, 3.2.1.12, 3.2.1.13 | BPNJPA_01005 or BPNJPA_04510 | -
rxn15115_c0: D-Ribose 1,5-phosphomutase | Ribose 1-phosphate <=> alpha-D-Ribose 5-phosphate | cytosol | 5.4.2.7, 2.7.5.6 | BPNJPA_00425 or BPNJPA_02975 | -
rxn15594_c0: R06185 | Phosphate + Dextrin => Glucose-1-phosphate + Amylose | cytosol | 2.4.1.1 | BPNJPA_01010 or BPNJPA_01015 or BPNJPA_03640 | -

Genes: BPNJPA_02975, BPNJPA_00425, BPNJPA_01010, BPNJPA_01015, BPNJPA_03640, BPNJPA_01005, BPNJPA_04510